One subsystem of AGORA2 Streptococcus mutans M2A, a genome-scale metabolic model of Streptococcus mutans M2A, version 2.01: 7 reactions and 10 genes.

reaction | equation | compartment | EC | gene rule | PMID
S-Alkyl-L-cysteine S-oxide alkyl-sulfenate-lyase | S-Alkyl-L-cysteine S-oxide ⇌ 2-aminoacrylic acid + Alkyl sulfenate | cytosol | - | WP_032505842.1 or SMU74_RS05195 | -
thiol-containing-reductant:hydroperoxide oxidoreductase | 2 Aryl thiol + Hydroperoxide ⇌ H2O + alcohol + Oxidized thiol-containing reductant (R-S-S-R) | cytosol | - | ahpC [WP_002263620.1] | -
2-mercaptoethanesulfonate,acetoacetate:NADP+ oxidoreductase | Acetoacetate + Coenzyme M + NADP+ ⇌ CO2 + NADPH + 2-(2-Oxopropylthio)ethanesulfonate | cytosol | - | WP_002288617.1 | -
S-Methyl-3-phospho-1-thio-D-glycerate phosphohydrolase | H2O + S-Methyl-3-phospho-1-thio-D-glycerate ⇌ H+ + S-Methyl-1-thio-D-glycerate + phosphate | cytosol | - | SMU74_RS08690 or WP_002288027.1 | -
Thioredoxin reductase (EC 1.8.1.9) | H+ + NADPH + Oxidized thioredoxin ⇌ NADP+ + Reduced thioredoxin | cytosol | 1.8.1.9 | SMU74_RS01150 or SMU74_RS03900 | -
Thiosulfate thiol sulfurtransferase | 2 Reduced glutathione + thiosulfate(2-) ⇌ Oxidized glutathione + Hydrogen sulfide + Sulfite | cytosol | - | WP_002265028.1 or SMU74_RS05665 | -
Hydrogen sulfide oxidation | Hydrogen sulfide + 2 O2 → 2 H+ + sulfate | cytosol | - | - | -

Subsystem: Sulfur metabolism